Fatty acid biosynthesis in Eggerthella lenta (metagenomic species pangenome msp_0573)
Subsystem of Gut microbiome atlas model msp_0573, a genome-scale metabolic model of Eggerthella lenta (metagenomic species pangenome msp_0573). It holds 34 reactions.
The model file names no subsystems; reactions are grouped by the subsystem or pathway that their identifiers have in BiGG, VMH, KEGG or MetaCyc, so a group may be only a fragment of its pathway.

1. Acetyl-CoA:carbon-dioxide ligase (ADP-forming), EC 6.4.1.2
   ATP + Acetyl-CoA + H2CO3 <=> ADP + Phosphate + H+ + Malonyl-CoA  (cytosol)

2. malonyl-ACP:[acyl-carrier-protein] transferase, EC 2.3.1.0, 2.3.1.39, 2.3.1.85, 2.3.1.86
   Malonyl-CoA + ACP <=> CoA + Malonyl-acyl-carrierprotein-  (cytosol)

3. Octanoyl-[acyl-carrier protein]:malonyl-[acyl-carrier-protein], EC 2.3.1.41, 2.3.1.85, 2.3.1.86, 2.3.1.179, 2.3.1.180
   H+ + Octanoyl-ACP + Malonyl-acyl-carrierprotein- => CO2 + 3-oxodecanoyl-acp + ACP  (cytosol)

4. (3R)-3-Hydroxydecanoyl-[acyl-carrier-protein]:NADP+ oxidoreductase, EC 1.1.1.100, 2.3.1.85, 2.3.1.86
   NADPH + H+ + 3-oxodecanoyl-acp => NADP + (R)-3-Hydroxydecanoyl-[acyl-carrier protein]  (cytosol)

5. (3R)-3-Hydroxybutanoyl-[acyl-carrier-protein] hydro-lyase, EC 2.3.1.85, 2.3.1.86, 4.2.1.58, 4.2.1.60, 4.2.1.61
   (R)-3-Hydroxydecanoyl-[acyl-carrier protein] <=> H2O + (2E)-Decenoyl-[acp]  (cytosol)

6. Decanoyl-[acyl-carrier protein]:malonyl-CoA, EC 1.3.1.9, 2.3.1.86
   NADH + H+ + (2E)-Decenoyl-[acp] => NAD + Decanoyl-ACP  (cytosol)

7. Decanoyl-[acyl-carrier protein]:malonyl-[acyl-carrier-protein], EC 2.3.1.41, 2.3.1.85, 2.3.1.86, 2.3.1.179, 2.3.1.180
   H+ + Decanoyl-ACP + Malonyl-acyl-carrierprotein- => CO2 + 3-oxododecanoyl-acp + ACP  (cytosol)

8. (3R)-3-Hydroxydodecanoyl-[acyl-carrier-protein]:NADP+ oxidoreductase, EC 1.1.1.100, 2.3.1.85, 2.3.1.86
   NADPH + H+ + 3-oxododecanoyl-acp => NADP + D-3-Hydroxydodecanoyl-[acp]  (cytosol)

9. (3R)-3-Hydroxybutanoyl-[acyl-carrier-protein] hydro-lyase, EC 2.3.1.85, 2.3.1.86, 4.2.1.58, 4.2.1.60, 4.2.1.61
   D-3-Hydroxydodecanoyl-[acp] <=> H2O + (2E)-Dodecenoyl-[acp]  (cytosol)

10. Dodecanoyl-[acyl-carrier protein]:malonyl-CoA, EC 1.3.1.9, 2.3.1.86
   NADH + H+ + (2E)-Dodecenoyl-[acp] => NAD + Dodecanoyl-ACP  (cytosol)

11. dodecanoyl-[acyl-carrier-protein]:malonyl-[acyl-carrier-protein], EC 2.3.1.41, 2.3.1.85, 2.3.1.86, 2.3.1.179, 2.3.1.180
   H+ + Dodecanoyl-ACP + Malonyl-acyl-carrierprotein- => CO2 + 3-oxotetradecanoyl-acp + ACP  (cytosol)

12. (3R)-3-Hydroxytetradecanoyl-[acyl-carrier-protein]:NADP+, EC 1.1.1.100, 2.3.1.85, 2.3.1.86
   NADPH + H+ + 3-oxotetradecanoyl-acp => NADP + HMA  (cytosol)

13. (3R)-3-Hydroxypalmitoyl-[acyl-carrier-protein] hydro-lyase, EC 2.3.1.85, 2.3.1.86, 4.2.1.61
   HMA <=> H2O + (2E)-Tetradecenoyl-[acp]  (cytosol)

14. Tetradecanoyl-[acyl-carrier protein]:malonyl-CoA, EC 1.3.1.9, 2.3.1.86
   NADH + H+ + (2E)-Tetradecenoyl-[acp] => NAD + Myristoyl-ACP  (cytosol)

15. Tetradecanoyl-[acyl-carrier protein]:malonyl-[acyl-carrier-protein], EC 2.3.1.41, 2.3.1.85, 2.3.1.86, 2.3.1.179, 2.3.1.180
   H+ + Myristoyl-ACP + Malonyl-acyl-carrierprotein- => CO2 + 3-oxohexadecanoyl-acp + ACP  (cytosol)

16. (3R)-3-Hydroxypalmitoyl-[acyl-carrier-protein]:NADP+ oxidoreductase, EC 1.1.1.100, 2.3.1.85, 2.3.1.86
   NADPH + H+ + 3-oxohexadecanoyl-acp => NADP + R-3-hydroxypalmitoyl-acyl-carrierprotein-  (cytosol)

17. (3R)-3-Hydroxypalmitoyl-[acyl-carrier-protein] hydro-lyase, EC 2.3.1.85, 2.3.1.86, 4.2.1.61
   R-3-hydroxypalmitoyl-acyl-carrierprotein- <=> H2O + (2E)-Hexadecenoyl-[acp]  (cytosol)

18. Hexadecanoyl-[acyl-carrier protein]:malonyl-CoA, EC 1.3.1.9, 2.3.1.86
   NADH + H+ + (2E)-Hexadecenoyl-[acp] => NAD + hexadecanoyl-acp  (cytosol)

19. butyryl-[acyl-carrier protein]:malonyl-[acyl-carrier-protein], EC 2.3.1.41, 2.3.1.85, 2.3.1.86, 2.3.1.179, 2.3.1.180
   H+ + Butyryl-ACP + Malonyl-acyl-carrierprotein- => CO2 + 3-Oxohexanoyl-[acp] + ACP  (cytosol)

20. (3R)-3-Hydroxyhexanoyl-[acyl-carrier-protein]:NADP+ oxidoreductase, EC 1.1.1.100, 2.3.1.85, 2.3.1.86
   NADPH + H+ + 3-Oxohexanoyl-[acp] => NADP + D-3-Hydroxyhexanoyl-[acp]  (cytosol)

21. (3R)-3-Hydroxybutanoyl-[acyl-carrier-protein] hydro-lyase, EC 2.3.1.85, 2.3.1.86, 4.2.1.58
   D-3-Hydroxyhexanoyl-[acp] <=> H2O + (2E)-Hexenoyl-[acp]  (cytosol)

22. Hexanoyl-[acyl-carrier protein]:malonyl-CoA, EC 1.3.1.9, 2.3.1.86
   NADH + H+ + (2E)-Hexenoyl-[acp] => NAD + Hexanoyl-ACP  (cytosol)

23. hexanoyl-[acyl-carrier protein]:malonyl-[acyl-carrier-protein], EC 2.3.1.41, 2.3.1.85, 2.3.1.86, 2.3.1.179, 2.3.1.180
   H+ + Hexanoyl-ACP + Malonyl-acyl-carrierprotein- => CO2 + 3-oxooctanoyl-acp + ACP  (cytosol)

24. (3R)-3-Hydroxyoctanoyl-[acyl-carrier-protein]:NADP+ oxidoreductase, EC 1.1.1.100, 2.3.1.85, 2.3.1.86
   NADPH + H+ + 3-oxooctanoyl-acp => NADP + (R)-3-Hydroxyoctanoyl-[acyl-carrier protein]  (cytosol)

25. (3R)-3-Hydroxybutanoyl-[acyl-carrier-protein] hydro-lyase, EC 2.3.1.85, 2.3.1.86, 4.2.1.58, 4.2.1.59, 4.2.1.61
   (R)-3-Hydroxyoctanoyl-[acyl-carrier protein] <=> H2O + (2E)-Octenoyl-[acp]  (cytosol)

26. Octanoyl-[acyl-carrier protein]:malonyl-CoA, EC 1.3.1.9, 2.3.1.86
   NADH + H+ + (2E)-Octenoyl-[acp] => NAD + Octanoyl-ACP  (cytosol)

27. Acyl-[acyl-carrier-protein]:malonyl-[acyl-carrier-protein], EC 2.3.1.41, 2.3.1.85, 2.3.1.86, 2.3.1.179, 2.3.1.180
   H+ + Malonyl-acyl-carrierprotein- + Acetyl-ACP => CO2 + Acetoacetyl-ACP + ACP  (cytosol)

28. (3R)-3-Hydroxybutanoyl-[acyl-carrier protein]:NADP+ oxidoreductase, EC 1.1.1.100, 2.3.1.85, 2.3.1.86
   NADP + (R)-3-Hydroxybutanoyl-[acyl-carrier protein] <=> NADPH + H+ + Acetoacetyl-ACP  (cytosol)

29. Palmitate:CoA ligase (AMP-forming), EC 6.2.1.3
   ATP + CoA + H+ + Palmitate => PPi + AMP + Palmitoyl-CoA  (cytosol)

30. (3R)-3-Hydroxybutanoyl-[acyl-carrier-protein] hydro-lyase, EC 4.2.1.58
   (R)-3-Hydroxybutanoyl-[acyl-carrier protein] <=> H2O + But-2-enoyl-[acyl-carrier protein]  (cytosol)

31. Butyryl-[acyl-carrier protein]:malonyl-CoA, EC 1.3.1.9, 2.3.1.86
   NADH + H+ + But-2-enoyl-[acyl-carrier protein] => NAD + Butyryl-ACP  (cytosol)

32. 3oxoacyl-acp reductase (c18:0), EC 1.1.1.100
   NADPH + H+ + 3-Oxostearoyl-[acp] => NADP + 3-Hydroxystearoyl-[acp]  (cytosol)

33. 3hydroxyacyl-acp dehydratase (c18:0), EC 4.2.1.-
   H2O + (2E)-Octadecenoyl-[acp] => 3-Hydroxystearoyl-[acp]  (cytosol)

34. rxn07579, EC 1.3.1.-
   NADH + H+ + (2E)-Octadecenoyl-[acp] => NAD + Stearoyl-[acyl-carrier protein]  (cytosol)